Propanoate metabolism in Mycoplasmoides pneumoniae 39443
Subsystem of 1263761.3 (emmamglass/PATHGENN), a genome-scale metabolic model of Mycoplasmoides pneumoniae 39443. It holds 3 reactions and 3 genes.
The model file names no subsystems; reactions are grouped by the subsystem or pathway that their identifiers have in BiGG, VMH, KEGG or MetaCyc, so a group may be only a fragment of its pathway.
The model names genes by KEGG entries, such as mpn:MPN674. These are probably homologs, not this organism's own genes.

reaction | equation | compartment | EC | gene rule | PMID
rxn00741_c: 2-Hydroxybutyrate:NAD+ oxidoreductase | 2-Hydroxybutyrate + NAD ⇌ 2-Oxobutyrate + NADH + H+ | cytosol | 1.1.1.27 | mpn:MPN674 | -
rxn28107_c: PTAALT-RXN | Propionyl-CoA + Phosphate ⇌ Propionyl phosphate + CoA | cytosol | 2.3.1.-, 2.3.1.222, 2.3.1.8 | mpj:MPNE_0501 | -
rxn28091_c: ATP:propanoate phosphotransferase | Propionate + ATP ⇌ ADP + Propionyl phosphate | cytosol | 2.7.2.1, 2.7.2.15 | mpm:MPNA5330 | -